2775506928_genes (wtscott31/megasphaera-mjr8396c-gem): UDP-N-acetylmuramoyl-pentapeptide biosynthesis I (meso-diaminopimelate containing)
Organism: an organism or community that the file does not name
10 reactions and 8 genes.

reaction | equation | compartment | EC | gene rule | PMID
rxn00193_c0: glutamate racemase | L-Glutamate <-> D-Glutamate | cytosol | 5.1.1.3 | 2776383406 | -
rxn02008_c0: UDP-N-acetylmuramoyl-L-alanine:D-glutamate ligase(ADP-forming) | ATP + D-Glutamate + UDP-N-acetylmuramoyl-L-alanine -> Phosphate + H+ + ADP + UDP-N-acetylmuramoyl-L-alanyl-D-glutamate | cytosol | 6.3.2.9 | 2776383286 | -
rxn02011_c0: UDP-N-acetylmuramoyl-L-alanyl-D-glutamate:(L)-meso-2,6-diaminoheptanedioate gamma-ligase (ADP-forming) | ATP + meso-2,6-Diaminopimelate + UDP-N-acetylmuramoyl-L-alanyl-D-glutamate -> Phosphate + H+ + ADP + UDP-N-acetylmuramoyl-L-alanyl-D-gamma-glutamyl-meso-2-6-diaminopimelate | cytosol | 6.3.2.13 | 2776383283 | -
rxn03164_c0: UDP-N-acetylmuramoyl-L-alanyl-D-glutamyl-meso-2,6-diaminoheptanedioate:D-alanyl-D-alanine ligase(ADP-forming) | ATP + Ala-Ala + UDP-N-acetylmuramoyl-L-alanyl-D-gamma-glutamyl-meso-2-6-diaminopimelate -> Phosphate + H+ + ADP + UDP-N-acetylmuramoyl-L-alanyl-D-glutamyl-6-carboxy-L-lysyl-D-alanyl- D-alanine | cytosol | 6.3.2.10 | 2776383284 | -
rxn00461_c0: Phosphoenolpyruvate:UDP-N-acetyl-D-glucosamine 1-carboxyvinyl-transferase | Phosphoenolpyruvate + UDP-N-acetylglucosamine -> Phosphate + UDP-N-acetylglucosamine enolpyruvate | cytosol | 2.5.1.7 | 2776382001 | -
rxn02284_c0: UDP-N-acetylmuramate:NADP+ oxidoreductase | H+ + NADH + UDP-N-acetylglucosamine enolpyruvate -> NAD + UDP-MurNAc | cytosol | 1.3.1.98 | 2776383081 | -
rxn02286_c0: UDP-N-acetylmuramate:L-alanine ligase (ADP-forming) | ATP + L-Alanine + UDP-MurNAc -> Phosphate + H+ + ADP + UDP-N-acetylmuramoyl-L-alanine | cytosol | 6.3.2.8 | 2776383288 | -
rxn02285_c0: UDP-N-acetylmuramate:NADP+ oxidoreductase | H+ + NADPH + UDP-N-acetylglucosamine enolpyruvate -> NADP + UDP-MurNAc | cytosol | 1.3.1.98 | 2776383081 | -
rxn00851_c0: D-AlanineD-Alanine ligase (ADP-forming) | ATP + 2 D-Alanine -> Phosphate + H+ + ADP + Ala-Ala | cytosol | 6.3.2.4 | 2776383289 | -
rxn03140_c0: UDP-N-acetylmuramoyl-L-alanyl-D-glutamyl-L-lysine:alanyl-D-alanine ligase (ADP-forming) | ATP + Ala-Ala + UDP-N-acetylmuramoyl-L-alanyl-D-glutamyl-L-lysine -> Phosphate + H+ + ADP + UDP-N-acetylmuramoyl-L-alanyl-D-glutamyl-L-lysyl-D-alanyl-D-alanine | cytosol | 6.3.2.10 | 2776383284 | -